One subsystem of AGORA2 Streptococcus pneumoniae ATCC 700669, a genome-scale metabolic model of Streptococcus pneumoniae ATCC 700669, version 2.01: 18 reactions and 2 genes.

- L-alanyl-L-aspartate + Water <-> L-alanine + L-aspartate in the cytosol. Hydrolysis of L-alanyl-L-aspartate (EC 3.4.11.23), encoded by SPN23F_RS05120 or SPN23F_RS00965. MetaNetX MNXR63966.
- L-alanyl-L-glutamine + Water <-> L-alanine + L-glutamine in the cytosol. Hydrolysis of L-alanyl-L-glutamine (EC 3.4.11.23), encoded by SPN23F_RS05120 or SPN23F_RS00965. MetaNetX MNXR63967.
- L-alanyl-L-glutamate + Water <-> L-alanine + L-glutamate in the cytosol. Hydrolysis of L-alanyl-L-glutamate (EC 3.4.11.23), encoded by SPN23F_RS05120 or SPN23F_RS00965. MetaNetX MNXR46338.
- L-alanylglycine + Water <-> L-alanine + Glycine in the cytosol. Hydrolysis of L-alanylglycine (EC 3.4.11.23), encoded by SPN23F_RS05120 or SPN23F_RS00965. MetaNetX MNXR63968.
- L-alanyl-L-histidine + Water <-> L-alanine + L-histidine in the cytosol. Hydrolysis of L-alanyl-L-histidine (EC 3.4.11.23), encoded by SPN23F_RS05120 or SPN23F_RS00965. MetaNetX MNXR63969.
- L-alanyl-L-leucine + Water <-> L-alanine + L-leucine in the cytosol. Hydrolysis of L-alanyl-L-leucine (EC 3.4.11.23), encoded by SPN23F_RS05120 or SPN23F_RS00965. MetaNetX MNXR14387.
- L-alanyl-L-threonine + Water <-> L-alanine + L-threonine in the cytosol. Hydrolysis of L-alanyl-L-threonine (EC 3.4.11.23), encoded by SPN23F_RS05120 or SPN23F_RS00965. MetaNetX MNXR80879.
- Water + L-methionyl-L-alanine <-> L-alanine + L-methionine in the cytosol. Hydrolysis of L-methionyl-L-alanine (EC 3.4.11.23), encoded by SPN23F_RS05120 or SPN23F_RS00965. MetaNetX MNXR80876.
- Glycyl-L-methionine + Water <-> Glycine + L-methionine in the cytosol. Hydrolysis of Glycyl-L-methionine (EC 3.4.11.23), encoded by SPN23F_RS05120 or SPN23F_RS00965. MetaNetX MNXR63965.
- Glycyl-L-asparagine + Water <-> L-asparagine + Glycine in the cytosol. Hydrolysis of Glycyl-L-asparagine (EC 3.4.11.23), encoded by SPN23F_RS05120 or SPN23F_RS00965. MetaNetX MNXR63971.
- Glycyl-L-aspartate + Water <-> L-aspartate + Glycine in the cytosol. Hydrolysis of Glycyl-L-aspartate (EC 3.4.11.23), encoded by SPN23F_RS05120 or SPN23F_RS00965. MetaNetX MNXR63975.
- Glycyl-L-glutamine + Water <-> L-glutamine + Glycine in the cytosol. Hydrolysis of Glycyl-L-glutamine (EC 3.4.11.23), encoded by SPN23F_RS05120 or SPN23F_RS00965. MetaNetX MNXR63972.
- Glycyl-L-glutamate + Water <-> L-glutamate + Glycine in the cytosol. Hydrolysis of Glycyl-L-glutamate (EC 3.4.11.23), encoded by SPN23F_RS05120 or SPN23F_RS00965. MetaNetX MNXR63973.
- Glycylleucine + Water <-> Glycine + L-leucine in the cytosol. Hydrolysis of Glycylleucine (EC 3.4.11.2), encoded by SPN23F_RS05120 or SPN23F_RS00965. MetaNetX MNXR100349.
- Glycylphenylalanine + Water <-> Glycine + L-phenylalanine in the cytosol. Hydrolysis of Glycylphenylalanine (EC 3.4.11.2), encoded by SPN23F_RS05120 or SPN23F_RS00965. MetaNetX MNXR100357.
- Glycylproline + Water <-> Glycine + L-proline in the cytosol. Hydrolysis of Prolylglycine (EC 3.4.13.18), encoded by SPN23F_RS05120 or SPN23F_RS00965. MetaNetX MNXR100360.
- Glycyl-L-tyrosine + Water <-> Glycine + L-tyrosine in the cytosol. Hydrolysis of Glycyl-L-tyrosine (EC 3.4.11.23), encoded by SPN23F_RS05120 or SPN23F_RS00965. MetaNetX MNXR29607.
- Gly-Cys + Water -> L-cysteine + Glycine in the cytosol. Gly-Cys aminopeptidase, encoded by SPN23F_RS05120 or SPN23F_RS00965. MetaNetX MNXR29604.

Genes: SPN23F_RS05120, SPN23F_RS00965

Subsystem: Peptide metabolism